AGORA2 Lachnospira nov ERR1204071: Terpenoid backbone biosynthesis
Organism: Lachnospira nov ERR1204071
14 reactions and 11 genes.
Reactions are grouped by the subsystem they have in other AGORA2 strains.

- Glyceraldehyde 3-phosphate + H+ + Pyruvate => CO2 + 1-deoxy-D-xylulose 5-phosphate in the cytoplasm. 1-deoxy-D-xylulose 5-phosphate synthase (EC 4.1.3.37), encoded by ERR1204071.contigs.RAST.CDS.2462 or ERR1204071.contigs.RAST.CDS.764.
- 1-deoxy-D-xylulose 5-phosphate + H+ + NADPH <=> 2-C-methyl-D-erythritol 4-phosphate + NADP+ in the cytoplasm. 1-deoxy-D-xylulose reductoisomerase, reversible (EC 1.1.1.267), encoded by ERR1204071.contigs.RAST.CDS.1528.
- 2-C-methyl-D-erythritol 4-phosphate + CTP + H+ => 4-(cytidine 5-diphospho)-2-C-methyl-D-erythritol + Diphosphate in the cytoplasm. 2-C-methyl-D-erythritol 4-phosphate cytidylyltransferase (EC 2.7.7.60), encoded by ERR1204071.contigs.RAST.CDS.260 or ERR1204071.contigs.RAST.CDS.1403.
- 4-(cytidine 5-diphospho)-2-C-methyl-D-erythritol + ATP => 2-phospho-4-(cytidine 5-diphospho)-2-C-methyl-D-erythritol + ADP + H+ in the cytoplasm. 4-(cytidine 5-diphospho)-2-C-methyl-D-erythritol kinase (EC 2.7.1.148), encoded by ERR1204071.contigs.RAST.CDS.1211.
- 2-phospho-4-(cytidine 5-diphospho)-2-C-methyl-D-erythritol => 2-C-methyl-D-erythritol 2,4-cyclodiphosphate + CMP in the cytoplasm. 2-C-methyl-D-erythritol 2,4-cyclodiphosphate synthase (EC 4.6.1.12), encoded by ERR1204071.contigs.RAST.CDS.811.
- 2-C-methyl-D-erythritol 2,4-cyclodiphosphate + NADH => 1-hydroxy-2-methyl-2-(E)-butenyl 4-diphosphate + H2O + NAD+ in the cytoplasm. 2C-methyl-D-erythritol 2,4 cyclodiphosphate dehydratase (EC 1.17.7.1), encoded by ERR1204071.contigs.RAST.CDS.1526.
- 1-hydroxy-2-methyl-2-(E)-butenyl 4-diphosphate + H+ + NADH => Dimethylallyl diphosphate + H2O + NAD+ in the cytoplasm. 1-hydroxy-2-methyl-2-(E)-butenyl 4-diphosphate reductase (dmpp) (EC 1.17.1.2), encoded by ERR1204071.contigs.RAST.CDS.2306 or ERR1204071.contigs.RAST.CDS.2305.
- 1-hydroxy-2-methyl-2-(E)-butenyl 4-diphosphate + H+ + NADPH <=> Dimethylallyl diphosphate + H2O + NADP+ in the cytoplasm. 4-hydroxy-3-methylbut-2-enyl diphosphate reductase (NADP), reversible (EC 1.17.1.2), encoded by ERR1204071.contigs.RAST.CDS.2305 or ERR1204071.contigs.RAST.CDS.2306.
- 1-hydroxy-2-methyl-2-(E)-butenyl 4-diphosphate + H+ + NADH => H2O + Isopentenyl diphosphate + NAD+ in the cytoplasm. 1-hydroxy-2-methyl-2-(E)-butenyl 4-diphosphate reductase (ipdp) (EC 1.17.1.2), encoded by ERR1204071.contigs.RAST.CDS.2305 or ERR1204071.contigs.RAST.CDS.2306.
- 2-trans,6-trans,10-trans-geranylgeranyl diphosphate(3-) + Isopentenyl diphosphate => all-trans-Pentaprenyl diphosphate + Diphosphate in the cytoplasm. geranylgeranyltranstransferase (EC 2.5.1.81), encoded by ERR1204071.contigs.RAST.CDS.1441.
- Isopentenyl diphosphate + all-trans-Pentaprenyl diphosphate => all-trans-Hexaprenyl diphosphate + Diphosphate in the cytoplasm. trans-pentaprenyltranstransferase (EC 2.5.1.90), encoded by ERR1204071.contigs.RAST.CDS.1441.
- all-trans-Hexaprenyl diphosphate + Isopentenyl diphosphate => all-trans-Heptaprenyl diphosphate + Diphosphate in the cytoplasm. trans-hexaprenyltranstransferase (EC 2.5.1.30), encoded by ERR1204071.contigs.RAST.CDS.1441 and unknown gene.
- all-trans-Heptaprenyl diphosphate + Isopentenyl diphosphate => all-trans-Octaprenyl diphosphate + Diphosphate in the cytoplasm. all-trans-Heptaprenyltransferase (EC 2.5.1.90), no gene assigned.
- 1-hydroxy-2-methyl-2-(E)-butenyl 4-diphosphate + H+ + NADPH => H2O + Isopentenyl diphosphate + NADP+ in the cytoplasm. isopentenyl-diphosphateNAD(P)+ oxidoreductase (EC 1.17.1.2), encoded by ERR1204071.contigs.RAST.CDS.2306 or ERR1204071.contigs.RAST.CDS.2305.

Genes: ERR1204071.contigs.RAST.CDS.1211, ERR1204071.contigs.RAST.CDS.2306, ERR1204071.contigs.RAST.CDS.2305, ERR1204071.contigs.RAST.CDS.1528, ERR1204071.contigs.RAST.CDS.2462, ERR1204071.contigs.RAST.CDS.764, ERR1204071.contigs.RAST.CDS.1441, ERR1204071.contigs.RAST.CDS.1526, ERR1204071.contigs.RAST.CDS.811, ERR1204071.contigs.RAST.CDS.260, ERR1204071.contigs.RAST.CDS.1403